Cardiolipin Biosynthesis CL(i-12:0/i-16:0/i-22:0/i-18:0) (SMP0052654, PW053562)

Organism: Homo sapiens
Category: Disease

Summary
Cardiolipin (CL) is an important component of the inner mitochondrial membrane where it constitutes about 20% of the total lipid composition. It is essential for the optimal function of numerous enzymes that are involved in mitochondrial energy metabolism. (Wikipedia) Cardiolipin biosynthesis occurs mainly in the mitochondria, but there also exists an alternative synthesis route for CDP-diacylglycerol that takes place in the endoplasmic reticulum. This second route may supplement this pathway. All membrane-localized enzymes are coloured dark green in the image. First, dihydroxyacetone phosphate (or glycerone phosphate) from glycolysis is used by the cytosolic enzyme glycerol-3-phosphate dehydrogenase [NAD(+)] to synthesize sn-glycerol 3-phosphate. Second, the mitochondrial outer membrane enzyme glycerol-3-phosphate acyltransferase esterifies an acyl-group to the sn-1 position of sn-glycerol 3-phosphate to form 1-acyl-sn-glycerol 3-phosphate (lysophosphatidic acid or LPA). Third, the enzyme 1-acyl-sn-glycerol-3-phosphate acyltransferase converts LPA into phosphatidic acid (PA or 1,2-diacyl-sn-glycerol 3-phosphate) by esterifying an acyl-group to the sn-2 position of the glycerol backbone. PA is then transferred to the inner mitochondrial membrane to continue cardiolipin synthesis. Fourth, magnesium-dependent phosphatidate cytidylyltransferase catalyzes the conversion of PA into CDP-diacylglycerol. Fifth, CDP-diacylglycerol--glycerol-3-phosphate 3-phosphatidyltransferase synthesizes phosphatidylglycerophosphate (PGP). Sixth, phosphatidylglycerophosphatase and protein-tyrosine phosphatase dephosphorylates PGP to form phosphatidylglycerol (PG). Last, cardiolipin synthase catalyzes the synthesis of cardiolipin by transferring a phosphatidyl group from a second CDP-diacylglycerol to PG. It requires a divalent metal cation cofactor. Newly synthesized cardiolipins undergo remodeling, a process carried out by the enzyme tafazzin. A mutated tafazzin gene disrupts this post-synthetic remodeling and causes Barth syndrome (BTHS), an X-linked human disease (PMID: 16973164). BTHS patients seem to lack acyl specificity and consequently, many potential cardiolipin species can exist (PMID: 16226238).

Proteins
Phosphatidate cytidylyltransferase 2 (CDS2, O95674); Cardiolipin synthase (CRLS1, Q9UJA2); CDP-diacylglycerol--glycerol-3-phosphate 3-phosphatidyltransferase, mitochondrial (PGS1, Q32NB8); Glycerol-3-phosphate acyltransferase 1, mitochondrial (GPAM, Q9HCL2); Glycerol-3-phosphate dehydrogenase [NAD(+)], cytoplasmic (GPD1, P21695); Phosphatidylglycerophosphatase and protein-tyrosine phosphatase 1 (PTPMT1, Q8WUK0); 1-acyl-sn-glycerol-3-phosphate acyltransferase epsilon (AGPAT5, Q9NUQ2)

Metabolites
CDP-DG(i-12:0/i-16:0); CDP-DG(i-22:0/i-18:0); CL(i-12:0/i-16:0/i-22:0/i-18:0); Coenzyme A; Cytidine monophosphate; Cytidine triphosphate; Dihydroxyacetone phosphate; Glycerol 3-phosphate; Hydrogen Ion; Isododecanoyl-CoA; Isohexadecanoyl-CoA; LPA(i-12:0/0:0); NAD; NADH; PA(i-12:0/i-16:0); PG(i-12:0/i-16:0); PGP(i-12:0/i-16:0); Phosphate; Pyrophosphate; Water

Reactions and transport
1. NADH + Dihydroxyacetone phosphate + Hydrogen Ion => NAD + Glycerol 3-phosphate; catalyst: Glycerol-3-phosphate dehydrogenase [NAD(+)], cytoplasmic (GPD1)
2. Isododecanoyl-CoA + Glycerol 3-phosphate => Coenzyme A + LPA(i-12:0/0:0); catalyst: Glycerol-3-phosphate acyltransferase 1, mitochondrial (GPAM)
3. LPA(i-12:0/0:0) + Isohexadecanoyl-CoA => Coenzyme A + PA(i-12:0/i-16:0); catalyst: 1-acyl-sn-glycerol-3-phosphate acyltransferase epsilon (AGPAT5)
4. Cytidine triphosphate + PA(i-12:0/i-16:0) => CDP-DG(i-12:0/i-16:0) + Pyrophosphate; catalyst: Phosphatidate cytidylyltransferase 2 (CDS2); EC 2.7.7.41
5. CDP-DG(i-12:0/i-16:0) + Glycerol 3-phosphate => Cytidine monophosphate + PGP(i-12:0/i-16:0); catalyst: CDP-diacylglycerol--glycerol-3-phosphate 3-phosphatidyltransferase, mitochondrial (PGS1); EC 2.7.8.5
6. Water + PGP(i-12:0/i-16:0) => PG(i-12:0/i-16:0) + Phosphate; catalyst: Phosphatidylglycerophosphatase and protein-tyrosine phosphatase 1 (PTPMT1)
7. CDP-DG(i-22:0/i-18:0) + PG(i-12:0/i-16:0) => Cytidine monophosphate + CL(i-12:0/i-16:0/i-22:0/i-18:0); catalyst: Cardiolipin synthase (CRLS1)

Linked pathways
Glycolysis via Dihydroxyacetone phosphate

References
PMID 16678169, PMID 21173190, PMID 22409430, PMID 18238778, PMID 16460752, PMID 24549054, PMID 7772607, PMID 14702039, PMID 17974005